A KEGG organism pathway
Organism: Apilactobacillus apinorum (Prokaryotes > Bacteria > Bacilli > Apilactobacillus)
The steps and any description are KEGG's general ones. This genome's genes are matched to them by orthology.

## Reaction sequence 1
Step 1: Acetyl-[acyl-carrier protein] + Malonyl-[acyl-carrier protein] => Acetoacetyl-[acp]. Acetyl-[acyl-carrier protein] + Malonyl-[acyl-carrier protein] <=> Acetoacetyl-[acp] + CO2 + Acyl-carrier protein (R04355, EC 2.3.1.179). Catalysed by 3-oxoacyl-[acyl-carrier-protein] synthase II: AAPFHON13_12000.
Step 2: Acetoacetyl-[acp] => (3R)-3-Hydroxybutanoyl-[acyl-carrier protein]. (3R)-3-Hydroxybutanoyl-[acyl-carrier protein] + NADP+ <=> Acetoacetyl-[acp] + NADPH + H+ (R04533, EC 1.1.1.100). Catalysed by 3-oxoacyl-[acyl-carrier protein] reductase: AAPFHON13_12090.
Step 3: (3R)-3-Hydroxybutanoyl-[acyl-carrier protein] => But-2-enoyl-[acyl-carrier protein]. (3R)-3-Hydroxybutanoyl-[acyl-carrier protein] <=> But-2-enoyl-[acyl-carrier protein] + H2O (R04428, EC 4.2.1.59). Catalysed by 3-hydroxyacyl-[acyl-carrier-protein] dehydratase: AAPFHON13_12010, AAPFHON13_12070.
Step 4: But-2-enoyl-[acyl-carrier protein] => Butyryl-[acp]. Butyryl-[acp] + NAD+ <=> But-2-enoyl-[acyl-carrier protein] + NADH + H+ (R04429, EC 1.3.1.9). Catalysed by enoyl-[acyl-carrier protein] reductase I: AAPFHON13_12030. Alternatively: Butyryl-[acp] + NADP+ <=> But-2-enoyl-[acyl-carrier protein] + NADPH + H+ (R04430, EC 1.3.1.10). Catalysed by enoyl-[acyl-carrier protein] reductase I: AAPFHON13_12030.
Step 5: Butyryl-[acp] + Malonyl-[acyl-carrier protein] => 3-Oxohexanoyl-[acp]. Butyryl-[acp] + Malonyl-[acyl-carrier protein] <=> 3-Oxohexanoyl-[acp] + CO2 + Acyl-carrier protein (R04952, EC 2.3.1.179). Catalysed by 3-oxoacyl-[acyl-carrier-protein] synthase II: AAPFHON13_12000.
Step 6: 3-Oxohexanoyl-[acp] => (3R)-3-Hydroxyhexanoyl-[acyl-carrier protein]. (3R)-3-Hydroxyhexanoyl-[acyl-carrier protein] + NADP+ <=> 3-Oxohexanoyl-[acp] + NADPH + H+ (R04953, EC 1.1.1.100). Catalysed by 3-oxoacyl-[acyl-carrier protein] reductase: AAPFHON13_12090.
Step 7: (3R)-3-Hydroxyhexanoyl-[acyl-carrier protein] => trans-Hex-2-enoyl-[acp]. (3R)-3-Hydroxyhexanoyl-[acyl-carrier protein] <=> trans-Hex-2-enoyl-[acp] + H2O (R04954, EC 4.2.1.59). Catalysed by 3-hydroxyacyl-[acyl-carrier-protein] dehydratase: AAPFHON13_12010, AAPFHON13_12070.
Step 8: trans-Hex-2-enoyl-[acp] => Hexanoyl-[acp]. Hexanoyl-[acp] + NAD+ <=> trans-Hex-2-enoyl-[acp] + NADH + H+ (R04955, EC 1.3.1.9). Catalysed by enoyl-[acyl-carrier protein] reductase I: AAPFHON13_12030. Alternatively: Hexanoyl-[acp] + NADP+ <=> trans-Hex-2-enoyl-[acp] + NADPH + H+ (R04956, EC 1.3.1.10). Catalysed by enoyl-[acyl-carrier protein] reductase I: AAPFHON13_12030.
Step 9: Hexanoyl-[acp] + Malonyl-[acyl-carrier protein] => 3-Oxooctanoyl-[acp]. Hexanoyl-[acp] + Malonyl-[acyl-carrier protein] <=> 3-Oxooctanoyl-[acp] + CO2 + Acyl-carrier protein (R04957, EC 2.3.1.179). Catalysed by 3-oxoacyl-[acyl-carrier-protein] synthase II: AAPFHON13_12000.
Step 10: 3-Oxooctanoyl-[acp] => (3R)-3-Hydroxyoctanoyl-[acyl-carrier protein]. (3R)-3-Hydroxyoctanoyl-[acyl-carrier protein] + NADP+ <=> 3-Oxooctanoyl-[acp] + NADPH + H+ (R04536, EC 1.1.1.100). Catalysed by 3-oxoacyl-[acyl-carrier protein] reductase: AAPFHON13_12090.
Step 11: (3R)-3-Hydroxyoctanoyl-[acyl-carrier protein] => trans-Oct-2-enoyl-[acp]. (3R)-3-Hydroxyoctanoyl-[acyl-carrier protein] <=> trans-Oct-2-enoyl-[acp] + H2O (R04537, EC 4.2.1.59). Catalysed by 3-hydroxyacyl-[acyl-carrier-protein] dehydratase: AAPFHON13_12010, AAPFHON13_12070.
Step 12: trans-Oct-2-enoyl-[acp] => Octanoyl-[acp]. Octanoyl-[acp] + NAD+ <=> trans-Oct-2-enoyl-[acp] + NADH + H+ (R04958, EC 1.3.1.9). Catalysed by enoyl-[acyl-carrier protein] reductase I: AAPFHON13_12030. Alternatively: Octanoyl-[acp] + NADP+ <=> trans-Oct-2-enoyl-[acp] + NADPH + H+ (R04959, EC 1.3.1.10). Catalysed by enoyl-[acyl-carrier protein] reductase I: AAPFHON13_12030.
Step 13: Octanoyl-[acp] + Malonyl-[acyl-carrier protein] => 3-Oxodecanoyl-[acp]. Octanoyl-[acp] + Malonyl-[acyl-carrier protein] <=> 3-Oxodecanoyl-[acp] + CO2 + Acyl-carrier protein (R04960, EC 2.3.1.179). Catalysed by 3-oxoacyl-[acyl-carrier-protein] synthase II: AAPFHON13_12000.
Step 14: 3-Oxodecanoyl-[acp] => (3R)-3-Hydroxydecanoyl-[acyl-carrier protein]. (3R)-3-Hydroxydecanoyl-[acyl-carrier protein] + NADP+ <=> 3-Oxodecanoyl-[acp] + NADPH (R04534, EC 1.1.1.100). Catalysed by 3-oxoacyl-[acyl-carrier protein] reductase: AAPFHON13_12090.
Step 15: (3R)-3-Hydroxydecanoyl-[acyl-carrier protein] => trans-Dec-2-enoyl-[acp]. (3R)-3-Hydroxydecanoyl-[acyl-carrier protein] <=> trans-Dec-2-enoyl-[acp] + H2O (R04535, EC 4.2.1.59). Catalysed by 3-hydroxyacyl-[acyl-carrier-protein] dehydratase: AAPFHON13_12010, AAPFHON13_12070.
Step 16: trans-Dec-2-enoyl-[acp] => Decanoyl-[acp]. Decanoyl-[acp] + NAD+ <=> trans-Dec-2-enoyl-[acp] + NADH + H+ (R04961, EC 1.3.1.9). Catalysed by enoyl-[acyl-carrier protein] reductase I: AAPFHON13_12030. Alternatively: Decanoyl-[acp] + NADP+ <=> trans-Dec-2-enoyl-[acp] + NADPH + H+ (R04962, EC 1.3.1.10). Catalysed by enoyl-[acyl-carrier protein] reductase I: AAPFHON13_12030.
Step 17: Decanoyl-[acp] + Malonyl-[acyl-carrier protein] => 3-Oxododecanoyl-[acp]. Decanoyl-[acp] + Malonyl-[acyl-carrier protein] <=> 3-Oxododecanoyl-[acp] + CO2 + Acyl-carrier protein (R04963, EC 2.3.1.179). Catalysed by 3-oxoacyl-[acyl-carrier-protein] synthase II: AAPFHON13_12000.
Step 18: 3-Oxododecanoyl-[acp] => (3R)-3-Hydroxydodecanoyl-[acyl-carrier protein]. (3R)-3-Hydroxydodecanoyl-[acyl-carrier protein] + NADP+ <=> 3-Oxododecanoyl-[acp] + NADPH + H+ (R04964, EC 1.1.1.100). Catalysed by 3-oxoacyl-[acyl-carrier protein] reductase: AAPFHON13_12090.
Step 19: (3R)-3-Hydroxydodecanoyl-[acyl-carrier protein] => trans-Dodec-2-enoyl-[acp]. (3R)-3-Hydroxydodecanoyl-[acyl-carrier protein] <=> trans-Dodec-2-enoyl-[acp] + H2O (R04965, EC 4.2.1.59). Catalysed by 3-hydroxyacyl-[acyl-carrier-protein] dehydratase: AAPFHON13_12010, AAPFHON13_12070.
Step 20: trans-Dodec-2-enoyl-[acp] => Dodecanoyl-[acyl-carrier protein]. Dodecanoyl-[acyl-carrier protein] + NAD+ <=> trans-Dodec-2-enoyl-[acp] + NADH + H+ (R04724, EC 1.3.1.9). Catalysed by enoyl-[acyl-carrier protein] reductase I: AAPFHON13_12030. Alternatively: Dodecanoyl-[acyl-carrier protein] + NADP+ <=> trans-Dodec-2-enoyl-[acp] + NADPH + H+ (R04725, EC 1.3.1.10). Catalysed by enoyl-[acyl-carrier protein] reductase I: AAPFHON13_12030.
Step 21: Dodecanoyl-[acyl-carrier protein] + Malonyl-[acyl-carrier protein] => 3-Oxotetradecanoyl-[acp]. Dodecanoyl-[acyl-carrier protein] + Malonyl-[acyl-carrier protein] <=> 3-Oxotetradecanoyl-[acp] + CO2 + Acyl-carrier protein (R04726, EC 2.3.1.179). Catalysed by 3-oxoacyl-[acyl-carrier-protein] synthase II: AAPFHON13_12000.
Step 22: 3-Oxotetradecanoyl-[acp] => (3R)-3-Hydroxytetradecanoyl-[acyl-carrier protein]. (3R)-3-Hydroxytetradecanoyl-[acyl-carrier protein] + NADP+ <=> 3-Oxotetradecanoyl-[acp] + NADPH + H+ (R04566, EC 1.1.1.100). Catalysed by 3-oxoacyl-[acyl-carrier protein] reductase: AAPFHON13_12090.
Step 23: (3R)-3-Hydroxytetradecanoyl-[acyl-carrier protein] => trans-Tetradec-2-enoyl-[acp]. (3R)-3-Hydroxytetradecanoyl-[acyl-carrier protein] <=> trans-Tetradec-2-enoyl-[acp] + H2O (R04568, EC 4.2.1.59). Catalysed by 3-hydroxyacyl-[acyl-carrier-protein] dehydratase: AAPFHON13_12010, AAPFHON13_12070.
Step 24: trans-Tetradec-2-enoyl-[acp] => Tetradecanoyl-[acp]. Tetradecanoyl-[acp] + NAD+ <=> trans-Tetradec-2-enoyl-[acp] + NADH + H+ (R04966, EC 1.3.1.9). Catalysed by enoyl-[acyl-carrier protein] reductase I: AAPFHON13_12030. Alternatively: Tetradecanoyl-[acp] + NADP+ <=> trans-Tetradec-2-enoyl-[acp] + NADPH + H+ (R04967, EC 1.3.1.10). Catalysed by enoyl-[acyl-carrier protein] reductase I: AAPFHON13_12030.
Step 25: Tetradecanoyl-[acp] + Malonyl-[acyl-carrier protein] => 3-Oxohexadecanoyl-[acp]. Tetradecanoyl-[acp] + Malonyl-[acyl-carrier protein] <=> 3-Oxohexadecanoyl-[acp] + CO2 + Acyl-carrier protein (R04968, EC 2.3.1.179). Catalysed by 3-oxoacyl-[acyl-carrier-protein] synthase II: AAPFHON13_12000.
Step 26: 3-Oxohexadecanoyl-[acp] => (3R)-3-Hydroxypalmitoyl-[acyl-carrier protein]. (3R)-3-Hydroxypalmitoyl-[acyl-carrier protein] + NADP+ <=> 3-Oxohexadecanoyl-[acp] + NADPH + H+ (R04543, EC 1.1.1.100). Catalysed by 3-oxoacyl-[acyl-carrier protein] reductase: AAPFHON13_12090.
Step 27: (3R)-3-Hydroxypalmitoyl-[acyl-carrier protein] => trans-Hexadec-2-enoyl-[acp]. (3R)-3-Hydroxypalmitoyl-[acyl-carrier protein] <=> trans-Hexadec-2-enoyl-[acp] + H2O (R04544, EC 4.2.1.59). Catalysed by 3-hydroxyacyl-[acyl-carrier-protein] dehydratase: AAPFHON13_12010, AAPFHON13_12070.
Step 28: trans-Hexadec-2-enoyl-[acp] => Hexadecanoyl-[acp]. Hexadecanoyl-[acp] + NAD+ <=> trans-Hexadec-2-enoyl-[acp] + NADH + H+ (R04969, EC 1.3.1.9). Catalysed by enoyl-[acyl-carrier protein] reductase I: AAPFHON13_12030. Alternatively: Hexadecanoyl-[acp] + NADP+ <=> trans-Hexadec-2-enoyl-[acp] + NADPH + H+ (R04970, EC 1.3.1.10). Catalysed by enoyl-[acyl-carrier protein] reductase I: AAPFHON13_12030.

## Reaction sequence 2 (genes listed for only part of it)
Step 1: Acetyl-CoA => Malonyl-CoA. ATP + Acetyl-CoA + HCO3- <=> ADP + Orthophosphate + Malonyl-CoA (R00742, EC 6.4.1.2). Catalysed by acetyl-CoA carboxylase, biotin carboxylase subunit: AAPFHON13_12060; acetyl-CoA carboxylase carboxyl transferase subunit alpha: AAPFHON13_12040; acetyl-CoA carboxylase carboxyl transferase subunit beta: AAPFHON13_12050; acetyl-CoA carboxylase biotin carboxyl carrier protein: AAPFHON13_12080.
Step 2: Malonyl-CoA => Malonyl-[acyl-carrier protein]. Malonyl-CoA + Acyl-carrier protein <=> CoA + Malonyl-[acyl-carrier protein] (R01626, EC 2.3.1.39). Catalysed by [acyl-carrier-protein] S-malonyltransferase: AAPFHON13_12100.
Step 3: From the substrate of step 1: Acetyl-CoA => Acetyl-[acyl-carrier protein]. Reaction R01624. No gene is listed for this step.
Step 4: Acetyl-[acyl-carrier protein] + Malonyl-[acyl-carrier protein] => Acetoacetyl-[acp]. Reaction R04355 (AAPFHON13_12000), as in step 1 of reaction sequence 1.
- Alternative to steps 3-4: Acetyl-CoA + Malonyl-[acyl-carrier protein] => Acetoacetyl-[acp]. Acetyl-CoA + Malonyl-[acyl-carrier protein] <=> Acetoacetyl-[acp] + CoA + CO2 (R10707, EC 2.3.1.180). Catalysed by 3-oxoacyl-[acyl-carrier-protein] synthase III: AAPFHON13_12120.

## Further reactions
- 3-Oxohexanoyl-CoA <=> Butanoyl-CoA + Acetyl-CoA. Acetyl-CoA + Butanoyl-CoA <=> CoA + 3-Oxohexanoyl-CoA (R01177, EC 2.3.1.9). Catalysed by acetyl-CoA C-acetyltransferase: AAPFHON13_00640.
- Acetoacetyl-CoA <=> Acetyl-CoA. 2 Acetyl-CoA <=> CoA + Acetoacetyl-CoA (R00238, EC 2.3.1.9). Catalysed by acetyl-CoA C-acetyltransferase: AAPFHON13_00640.
- Hexadecanoyl-[acp] => 3-Oxostearoyl-[acp]. Hexadecanoyl-[acp] + Malonyl-[acyl-carrier protein] <=> 3-Oxostearoyl-[acp] + Acyl-carrier protein + CO2 (R07762, EC 2.3.1.179). Catalysed by 3-oxoacyl-[acyl-carrier-protein] synthase II: AAPFHON13_12000.
- 3-Oxostearoyl-[acp] => (3R)-3-Hydroxyoctadecanoyl-[acyl-carrier protein]. 3-Oxostearoyl-[acp] + NADPH + H+ <=> (3R)-3-Hydroxyoctadecanoyl-[acyl-carrier protein] + NADP+ (R07763, EC 1.1.1.100). Catalysed by 3-oxoacyl-[acyl-carrier protein] reductase: AAPFHON13_12090.
- (3R)-3-Hydroxyoctadecanoyl-[acyl-carrier protein] => (2E)-Octadecenoyl-[acp]. (3R)-3-Hydroxyoctadecanoyl-[acyl-carrier protein] <=> (2E)-Octadecenoyl-[acp] + H2O (R07764, EC 2.3.1.-, 4.2.1.-). Catalysed by 3-hydroxyacyl-[acyl-carrier-protein] dehydratase: AAPFHON13_12010, AAPFHON13_12070.
- (2E)-Octadecenoyl-[acp] => Octadecanoyl-[acyl-carrier protein]. (2E)-Octadecenoyl-[acp] + NADH + H+ <=> Octadecanoyl-[acyl-carrier protein] + NAD+ (R07765, EC 1.3.1.9). Catalysed by enoyl-[acyl-carrier protein] reductase I: AAPFHON13_12030.

This pathway is Fatty acid metabolism - Apilactobacillus apinorum.
KEGG pathway aapn01212
Class: Pathway map

## Modules complete in this genome
- Fatty acid biosynthesis, initiation (M00082)
- Fatty acid biosynthesis, elongation (M00083)
